KBase model GCF_000204155.1: genome-scale metabolic model of Micromonospora maris AB-18-032

The model has 1220 reactions, 1118 metabolites and 999 genes. Metabolites by compartment: cytosol 1035, extracellular space 83.
The model file names no subsystems; reactions are grouped by the subsystem or pathway that their identifiers have in BiGG, VMH, KEGG or MetaCyc, so a group may be only a fragment of its pathway.

Subsystems (reactions, genes):
- Reactions with no subsystem: 223, 266
- Glycerophospholipid metabolism: 90, 16
- Exchange and demand reactions: 85, 0
- Transport: 54, 63
- Purine metabolism: 52, 60
- Pyrimidine metabolism: 43, 34
- Fatty acid biosynthesis: 30, 55
- Porphyrin and chlorophyll metabolism: 27, 22
- Valine, leucine and isoleucine degradation: 25, 38
- Transport, Inner Membrane: 24, 52
- Arginine and proline metabolism: 22, 29
- Glycine, serine and threonine metabolism: 21, 39
- Phenylalanine, tyrosine and tryptophan biosynthesis: 19, 21
- Fatty acid elongation: 18, 15
- Pentose phosphate pathway: 18, 25
- Alanine, aspartate and glutamate metabolism: 17, 32
- Glycolysis / Gluconeogenesis: 16, 34
- Histidine metabolism: 16, 23
- Lipopolysaccharide biosynthesis: 16, 1
- Oxidative Phosphorylation: 15, 25
- Cysteine and methionine metabolism: 15, 18
- Nicotinate and nicotinamide metabolism: 14, 12
- Ubiquinone and other terpenoid-quinone biosynthesis: 14, 9
- Folate biosynthesis: 13, 14
- Inorganic Ion Transport and Metabolism: 13, 22
- Terpenoid backbone biosynthesis: 13, 11
- Pantothenate and CoA biosynthesis: 11, 9
- Pentose and glucuronate interconversions: 11, 10
- Starch and sucrose metabolism: 10, 18
- Valine, leucine and isoleucine biosynthesis: 10, 10
- Amino sugar and nucleotide sugar metabolism: 10, 17
- Lipopolysaccharide Biosynthesis / Recycling: 10, 0
- Riboflavin metabolism: 9, 7
- Vitamin B6 metabolism: 9, 11
- Propanoate metabolism: 9, 7
- Phenylalanine metabolism: 9, 12
- Citrate cycle (TCA cycle): 8, 9
- Tryptophan metabolism: 8, 7
- Lysine biosynthesis: 8, 6
- Peptidoglycan biosynthesis: 7, 5
- One carbon pool by folate: 7, 7
- Pyruvate metabolism: 7, 7
- Fatty Acid Degradation: 7, 21
- Glyoxylate and dicarboxylate metabolism: 7, 21
- beta-Alanine metabolism: 6, 20
- Thiamine metabolism: 6, 5
- Benzoate degradation: 5, 6
- Streptomycin biosynthesis: 5, 9
- Nitrogen metabolism: 5, 8
- Galactose metabolism: 5, 8
- Cofactor and Prosthetic Group Biosynthesis: 4, 10
- Alternate Carbon Metabolism: 4, 3
- Tyrosine metabolism: 4, 3
- Lysine degradation: 4, 8
- Carotenoid biosynthesis: 3, 1
- Methane metabolism: 3, 3
- Taurine and hypotaurine metabolism: 3, 3
- Inositol phosphate metabolism: 3, 4
- Carbon fixation in photosynthetic organisms: 3, 5
- Sulfur metabolism: 3, 3
- Fructose and mannose metabolism: 3, 3
- D-Glutamine and D-glutamate metabolism: 3, 2
- Glutathione metabolism: 3, 8
- Naphthalene degradation: 3, 2
- Biotin metabolism: 3, 3
- Glycerolipid metabolism: 3, 15
- Cysteine Metabolism: 2, 3
- superpathway of chorismate metabolism: 2, 2
- Ascorbate and aldarate metabolism: 2, 1
- Transport, extracellular: 2, 2
- Citric Acid Cycle: 2, 4
- Lipid A-core biosynthesis (E. coli K-12): 2, 1
- adenosylcobalamin biosynthesis II (aerobic): 2, 2
- D-Alanine metabolism: 2, 1
- aerobic respiration I (cytochrome c): 2, 7
- Synthesis and degradation of ketone bodies: 2, 2
- long-chain fatty acid activation: 2, 22
- Valine, leucine, and isoleucine metabolism: 2, 3
- Biosynthesis of siderophore group nonribosomal peptides: 1, 1
- (aminomethyl)phosphonate degradation: 1, 1
- Methionine Metabolism: 1, 1
- Amino acids and related molecules: 1, 1
- Polycyclic aromatic hydrocarbon degradation: 1, 2
- Transport, Vacuolar: 1, 0
- Purine and Pyrimidine Biosynthesis: 1, 1
- Butirosin and neomycin biosynthesis: 1, 2
- catechol degradation to beta-ketoadipate: 1, 1
- Teichoic acid biosynthesis: 1, 3
- superpathway of phospholipid biosynthesis I (bacteria): 1, 1
- Peptidoglycan Metabolism: 1, 2
- choline-O-sulfate degradation: 1, 1
- Dioxin degradation: 1, 2
- Oxidoreduction of electron transfer metabolites: 1, 25
- Lipids: 1, 4
- glycerol degradation V: 1, 2
- heterolactic fermentation: 1, 2
- ATP biosynthesis: 1, 6
- Butanoate metabolism: 1, 23
- acetoin degradation: 1, 1
- ophiobolin F biosynthesis: 1, 3
- Quinone Biosynthesis: 1, 3
- Selenocompound metabolism: 1, 1
- pyruvate fermentation to hexanol (engineered): 1, 4
- Central Metabolism: 1, 2
- Carbon fixation pathways in prokaryotes: 1, 4
- Channel-type facilitator: 1, 4
- trehalose biosynthesis I: 1, 2
- Nucleotide Metabolism: 1, 1
- arsenic detoxification (mammals): 1, 1
- Aminobenzoate degradation: 1, 5
- superpathway of histidine, purine, and pyrimidine biosynthesis: 1, 1
- Transport, Outer Membrane Porin: 1, 1
- sedoheptulose bisphosphate bypass: 1, 1
- Alternate Carbon: 1, 1
- pentose phosphate pathway (oxidative branch) I: 1, 2
- Fatty acid activation: 1, 22
- Fatty acid synthesis: 1, 0
- L-lysine biosynthesis I: 1, 0
- D-arabinose degradation II: 1, 0
- Threonine and Lysine Metabolism: 1, 0

Biomass reaction GramNegativeBiomass auto biomass: 35.5403 H2O + 40.1102 ATP + 0.00309647 NAD + 0.00309647 NADP + 0.00309647 CoA + 0.00309647 FAD + 0.00309647 Pyridoxal phosphate + 0.00309647 S-Adenosyl-L-methionine + 0.219088 L-Glutamate + 0.00309647 Heme + 0.00309647 Mn2+ + 0.50987 Glycine + 0.00309647 Zn2+ + 0.427934 L-Alanine + 0.135407 GTP + 0.285438 L-Lysine + 0.200831 L-Aspartate + 0.00309647 GSH + 0.00309647 Sulfate + 0.246697 L-Arginine + 0.0841036 CTP + 0.219088 L-Glutamine + 0.179456 L-Serine + 0.00309647 TPP + 0.00309647 Cu2+ + 0.127801 L-Methionine + 0.0908319 UTP + 0.00309647 Ca2+ + 0.0472019 L-Tryptophan + 0.154519 L-Phenylalanine + 0.120677 L-Tyrosine + 0.0761465 L-Cysteine + 0.00309647 Tetrahydrofolate + 0.00309647 Cl- + 0.375389 L-Leucine + 0.00935406 dATP + 0.00309647 Putrescine + 0.0792636 L-Histidine + 0.184355 L-Proline + 0.200831 L-Asparagine + 0.00309647 Co2+ + 0.352233 L-Valine + 0.211073 L-Threonine + 0.00309647 Calomide + 0.00309647 10-Formyltetrahydrofolate + 0.00309647 K+ + 0.00309647 Riboflavin + 0.0226804 dGTP + 0.00309647 Mg + 0.00309647 Spermidine + 0.241799 L-Isoleucine + 0.00309647 5-Methyltetrahydrofolate + 0.0226804 dCTP + 0.00935406 TTP + 0.00309647 Siroheme + 0.0250106 Bactoprenyl diphosphate + 0.00309647 Fe2+ + 0.00309647 fe3 + 0.00309647 ACP + 0.00309647 2-Demethylmenaquinone 8 + 0.0250106 core oligosaccharide lipid A + 0.00309647 Menaquinone 8 + 0.010648 phosphatidylethanolamine dioctadecanoyl + 0.010648 Phosphatidylglycerol dioctadecanoyl + 0.00309647 Ubiquinone-8 + 0.0250106 Peptidoglycan polymer (n subunits) + 0.010648 Diisoheptadecanoylphosphatidylethanolamine + 0.010648 Dianteisoheptadecanoylphosphatidylethanolamine + 0.010648 Diisoheptadecanoylphosphatidylglycerol + 0.010648 Dianteisoheptadecanoylphosphatidylglycerol + 0.010648 Stearoylcardiolipin (B. subtilis) + 0.010648 Isoheptadecanoylcardiolipin (B. subtilis) + 0.010648 Anteisoheptadecanoylcardiolipin (B. subtilis) + Protein biosynthesis + DNA replication + RNA transcription => 40 ADP + 39.9969 Phosphate + 0.484587 PPi + 40 H+ + 0.00309647 Dimethylbenzimidazole + 0.00309647 Cobinamide + Biomass + 0.00309647 apo-ACP + 0.0250106 Peptidoglycan polymer (n-1 subunits)